Lactobacillus rhamnosus HN001 (Tjmoutinho/Lactobacillus): genome-scale metabolic model of Lacticaseibacillus rhamnosus HN001
File 486408.6.xml in the GitHub repository Tjmoutinho/Lactobacillus.

The model has 1122 reactions, 1172 metabolites and 613 genes. Metabolites by compartment: cytosol 1067, extracellular 105.
The model file names no subsystems; reactions are grouped by the subsystem or pathway that their identifiers have in BiGG, VMH, KEGG or MetaCyc, so a group may be only a fragment of its pathway.

Subsystems (reactions, genes):
- Reactions with no subsystem: 299, 219
- Transport: 111, 115
- Exchange and demand reactions: 106, 0
- Purine metabolism: 52, 39
- Pyrimidine metabolism: 45, 37
- Glycolysis / Gluconeogenesis: 23, 31
- Glycine, serine and threonine metabolism: 20, 21
- Pentose phosphate pathway: 18, 21
- Galactose metabolism: 17, 28
- Pentose and glucuronate interconversions: 16, 17
- Histidine metabolism: 15, 15
- Amino sugar and nucleotide sugar metabolism: 15, 18
- Porphyrin and chlorophyll metabolism: 14, 3
- Starch and sucrose metabolism: 12, 13
- Arginine and proline metabolism: 12, 8
- Alanine, aspartate and glutamate metabolism: 12, 13
- Fatty acid biosynthesis: 12, 5
- One carbon pool by folate: 11, 7
- Fructose and mannose metabolism: 11, 21
- Pantothenate and CoA biosynthesis: 10, 6
- Glycerophospholipid metabolism: 10, 9
- Pyruvate metabolism: 10, 18
- Nicotinate and nicotinamide metabolism: 10, 9
- Terpenoid backbone biosynthesis: 9, 10
- Cysteine and methionine metabolism: 9, 12
- Streptomycin biosynthesis: 8, 9
- Lysine biosynthesis: 8, 6
- Propanoate metabolism: 8, 11
- Glyoxylate and dicarboxylate metabolism: 8, 8
- Peptidoglycan biosynthesis: 7, 5
- Thiamine metabolism: 7, 8
- Naphthalene degradation: 7, 3
- Ubiquinone and other terpenoid-quinone biosynthesis: 7, 6
- Primary bile acid biosynthesis: 6, 2
- Vitamin B6 metabolism: 6, 4
- Phenylalanine, tyrosine and tryptophan biosynthesis: 6, 7
- Fatty acid elongation: 6, 1
- Inositol phosphate metabolism: 6, 7
- Anthocyanin biosynthesis: 6, 1
- Glutathione metabolism: 5, 6
- Sphingolipid metabolism: 4, 3
- Atrazine degradation: 4, 2
- Retinol metabolism: 4, 3
- Valine, leucine and isoleucine degradation: 4, 2
- Folate biosynthesis: 4, 2
- Tryptophan metabolism: 4, 3
- Methane metabolism: 3, 8
- Phenylalanine metabolism: 3, 6
- Citrate cycle (TCA cycle): 3, 2
- Glycerolipid metabolism: 3, 5
- Ascorbate and aldarate metabolism: 3, 5
- Taurine and hypotaurine metabolism: 3, 4
- Geraniol degradation: 3, 1
- Riboflavin metabolism: 3, 2
- Carbon fixation in photosynthetic organisms: 3, 6
- Chloroalkane and chloroalkene degradation: 3, 3
- Drug metabolism - cytochrome P450: 3, 2
- Butanoate metabolism: 3, 3
- D-Glutamine and D-glutamate metabolism: 3, 3
- Limonene and pinene degradation: 2, 1
- glycerol-3-phosphate to cytochrome bo oxidase electron transfer: 2, 1
- beta-Alanine metabolism: 2, 3
- Fatty Acid Degradation: 2, 3
- Steroid biosynthesis: 2, 1
- Arachidonic acid metabolism: 2, 1
- Ether lipid metabolism: 2, 1
- Polycyclic aromatic hydrocarbon degradation: 2, 1
- Lysine degradation: 2, 1
- D-Alanine metabolism: 2, 2
- Carotenoid biosynthesis: 2, 2
- Glycosphingolipid biosynthesis - ganglio series: 2, 2
- Benzoate degradation: 2, 2
- long-chain fatty acid activation: 2, 1
- Drug metabolism - other enzymes: 2, 2
- C5-Branched dibasic acid metabolism: 2, 2
- Tyrosine metabolism: 2, 4
- superpathway of chorismate metabolism: 2, 0
- glycine betaine biosynthesis IV (from glycine): 2, 0
- S-adenosyl-L-methionine cycle I: 1, 1
- superpathway of purines degradation in plants: 1, 1
- (aminomethyl)phosphonate degradation: 1, 1
- Phosphonate and phosphinate metabolism: 1, 1
- pyruvate fermentation to opines: 1, 1
- fructan biosynthesis: 1, 2
- glycerol degradation I: 1, 2
- citrate lyase activation: 1, 1
- Clavulanic acid biosynthesis: 1, 1
- Aminobenzoate degradation: 1, 1
- Synthesis and degradation of ketone bodies: 1, 1
- Lipoic acid metabolism: 1, 1
- succinoglycan biosynthesis: 1, 2
- Selenocompound metabolism: 1, 2
- Flavone and flavonol biosynthesis: 1, 1
- rubber biosynthesis: 1, 1
- Nitrogen metabolism: 1, 1
- sophoraflavanone G biosynthesis: 1, 1
- glycerol degradation V: 1, 3
- heterolactic fermentation: 1, 2
- ATP biosynthesis: 1, 5
- Lipopolysaccharide biosynthesis: 1, 1
- superpathway of methylglyoxal degradation: 1, 2
- aerobic respiration I (cytochrome c): 1, 1
- dibenzothiophene desulfurization: 1, 2
- lactose degradation II: 1, 1
- Cyanoamino acid metabolism: 1, 1
- ophiobolin F biosynthesis: 1, 3
- Metabolism of xenobiotics by cytochrome P450: 1, 2
- vicianin bioactivation: 1, 2
- L-lysine biosynthesis V: 1, 1
- superpathway of cytosolic glycolysis (plants), pyruvate dehydrogenase and TCA cycle: 1, 1
- Styrene degradation: 1, 1
- sedoheptulose bisphosphate bypass: 1, 2
- pentose phosphate pathway (oxidative branch) I: 1, 1
- 2'-deoxymugineic acid phytosiderophore biosynthesis: 1, 1
- superpathway of pentose and pentitol degradation: 1, 1
- L-leucine degradation I: 1, 0
- poly(ribitol phosphate) wall teichoic acid biosynthesis I (B. subtilis): 1, 0
- L-isoleucine degradation I: 1, 0
- enterobacterial common antigen biosynthesis: 1, 0

Biomass reaction GramPositiveBiomass auto biomass: 41.2914 ATP + 0.00793966 NAD + 0.00793966 NADP + 0.00793966 CoA + 0.00793966 FAD + 0.00793966 Pyridoxal phosphate + 0.00793966 S-Adenosyl-L-methionine + 0.261005 L-Glutamate + 0.00793966 Heme + 0.00793966 Mn2+ + 0.409331 Glycine + 0.00793966 Zn2+ + 0.267561 L-Alanine + 0.0424026 GTP + 0.323695 L-Lysine + 0.148326 L-Aspartate + 0.00793966 GSH + 0.00793966 Sulfate + 0.193398 L-Arginine + 0.0261242 CTP + 0.261005 L-Glutamine + 0.216753 L-Serine + 0.00793966 TPP + 0.00793966 Cu2+ + 0.113498 L-Methionine + 0.0282247 UTP + 0.00793966 Ca2+ + 0.0544956 L-Tryptophan + 0.176189 L-Phenylalanine + 41.257 H+ + 0.11104 L-Tyrosine + 0.056954 L-Cysteine + 0.00793966 Tetrahydrofolate + 0.00793966 Cl- + 0.34746 L-Leucine + 0.014324 dATP + 0.00793966 Putrescine + 0.0819482 L-Histidine + 0.161028 L-Proline + 0.148326 L-Asparagine + 0.00793966 Co2+ + 0.307716 L-Valine + 0.186842 L-Threonine + 0.00793966 Calomide + 0.00793966 10-Formyltetrahydrofolate + 0.00793966 K+ + 0.00793966 Riboflavin + 0.0125503 dGTP + 0.00793966 Mg + 0.00793966 Spermidine + 0.270429 L-Isoleucine + 0.00793966 5-Methyltetrahydrofolate + 0.0125503 dCTP + 0.014324 TTP + 0.00793966 Siroheme + 0.00180606 Bactoprenyl diphosphate + 0.00793966 Fe2+ + 0.00793966 fe3 + 0.00180606 tcam + 0.00793966 ACP + 0.00793966 2-Demethylmenaquinone 8 + 0.00793966 Menaquinone 8 + 0.00858713 phosphatidylethanolamine dioctadecanoyl + 0.00858713 Phosphatidylglycerol dioctadecanoyl + 0.00793966 Ubiquinone-8 + 0.00180606 Peptidoglycan polymer (n subunits) + 0.00180606 glycerol teichoic acid (n=45), linked, unsubstituted + 0.00180606 glycerol teichoic acid (n=45), linked, D-ala substituted + 0.00180606 glycerol teichoic acid (n=45), linked, glucose substituted + 0.00858713 Diisoheptadecanoylphosphatidylethanolamine + 0.00858713 Dianteisoheptadecanoylphosphatidylethanolamine + 0.00858713 Diisoheptadecanoylphosphatidylglycerol + 0.00858713 Dianteisoheptadecanoylphosphatidylglycerol + 0.00180606 Stearoyllipoteichoic acid (n=24), linked, unsubstituted + 0.00180606 Isoheptadecanoyllipoteichoic acid (n=24), linked, unsubstituted + 0.00180606 Anteisoheptadecanoyllipoteichoic acid (n=24), linked, unsubstituted + 0.00180606 Stearoyllipoteichoic acid (n=24), linked, glucose substituted + 0.00180606 Isoheptadecanoyllipoteichoic acid (n=24), linked, glucose substituted + 0.00180606 Anteisoheptadecanoyllipoteichoic acid (n=24), linked, glucose substituted + 0.00180606 Stearoyllipoteichoic acid (n=24), linked, N-acetyl-D-glucosamine + 0.00180606 Isoheptadecanoyllipoteichoic acid (n=24), linked, N-acetyl-D-glucosamine + 0.00180606 Anteisoheptadecanoyllipoteichoic acid (n=24), linked, N-acetyl-D-glucosamine + 0.00180606 Stearoyllipoteichoic acid (n=24), linked, D-alanine substituted + 0.00180606 Isoheptadecanoyllipoteichoic acid (n=24), linked, D-alanine substituted + 0.00180606 Anteisoheptadecanoyllipoteichoic acid (n=24), linked, D-alanine substituted + 0.00858713 Stearoylcardiolipin (B. subtilis) + 0.00858713 Isoheptadecanoylcardiolipin (B. subtilis) + 0.00858713 Anteisoheptadecanoylcardiolipin (B. subtilis) + Protein biosynthesis + DNA replication + RNA transcription => 45.354 H2O + 41.257 ADP + 41.2491 Phosphate + 0.184895 PPi + 0.00793966 Dimethylbenzimidazole + 0.00793966 Cobinamide + Biomass + 0.00793966 apo-ACP + 0.00722423 Peptidoglycan polymer (n-1 subunits)